GCA_029023785.1 (dienerlab/2026_strain_course): L-leucine degradation V (oxidative Stickland reaction)
Organism: an organism or community that the file does not name
3 reactions and 1 gene.

reaction | equation | compartment | EC | gene rule | PMID
rxn00806_c0: L-Leucine:2-oxoglutarate aminotransferase | 2-Oxoglutarate + L-Leucine <=> L-Glutamate + 4MOP | cytosol | 2.6.1.42 | CP118955_1_1358 | -
rxn00903_c0: L-Valine:2-oxoglutarate aminotransferase | 2-Oxoglutarate + L-Valine <=> L-Glutamate + 3-Methyl-2-oxobutanoate | cytosol | 2.6.1.42 | CP118955_1_1358 | -
rxn01575_c0: L-Isoleucine:2-oxoglutarate aminotransferase | 2-Oxoglutarate + L-Isoleucine <=> L-Glutamate + 3MOP | cytosol | 2.6.1.42 | CP118955_1_1358 | -